One subsystem of KBase model GCF_000025845.1, a genome-scale metabolic model of Mycoplasma crocodyli MP145: 4 reactions.
The model file names no subsystems; reactions are grouped by the subsystem or pathway that their identifiers have in BiGG, VMH, KEGG or MetaCyc, so a group may be only a fragment of its pathway.

1. thiazole phosphate synthesis
   ATP + L-Tyrosine + L-Cysteine + 1-deoxy-D-xylulose5-phosphate -> H2O + CO2 + PPi + AMP + L-Alanine + 2 H+ + 4-Methyl-5--2-phosphoethyl-thiazole + 4-Hydroxy-benzylalcohol  (cytosol)

2. S-adenosylmethione:2-demethylmenaquinone methyltransferase
   S-Adenosyl-L-methionine + 2-Demethylmenaquinone 8 -> S-Adenosyl-homocysteine + H+ + Menaquinone 8  (cytosol)

3. 4-amino-2-methyl-5-phosphomethylpyrimidine synthetase
   H2O + NAD + AIR -> NADH + 2 Formate + 4 H+ + 4-Amino-5-phosphomethyl-2-methylpyrimidine  (cytosol)

4. 2-Methyl-4-amino-5-hydroxymethylpyrimidine diphosphatase
   Phosphate + 2 H+ + 4-Amino-5-phosphomethyl-2-methylpyrimidine -> H2O + 4-Amino-2-methyl-5-diphosphomethylpyrimidine  (cytosol)

Subsystem: Cofactor and Prosthetic Group Biosynthesis